A KEGG organism pathway
Organism: Mesorhizobium sp. 8 (Prokaryotes > Bacteria > Alphaproteobacteria > Mesorhizobium)
The steps and any description are KEGG's general ones. This genome's genes are matched to them by orthology.
Only part of this genome's gene assignments is listed here.

Reaction sequence 1
Step 1: Acetyl-CoA + Oxaloacetate <=> Citrate. Citrate + CoA <=> Acetyl-CoA + H2O + Oxaloacetate (R00351, EC 2.3.3.1). Catalysed by citrate synthase: gltA (FGU64_03855).
Step 2: Citrate <=> cis-Aconitate. Citrate <=> cis-Aconitate + H2O (R01325, EC 4.2.1.3). Catalysed by aconitate hydratase A / 2-methylisocitrate dehydratase: acnA (FGU64_14090).
Step 3: cis-Aconitate <=> Isocitrate. Isocitrate <=> cis-Aconitate + H2O (R01900, EC 4.2.1.3). Catalysed by aconitate hydratase A / 2-methylisocitrate dehydratase: acnA.
Step 4: Isocitrate => Glyoxylate. Isocitrate <=> Succinate + Glyoxylate (R00479, EC 4.1.3.1). Catalysed by isocitrate/methylisocitrate lyase: aceA (FGU64_16900).
Step 5: Acetyl-CoA + Glyoxylate <=> (S)-Malate. (S)-Malate + CoA <=> Acetyl-CoA + H2O + Glyoxylate (R00472, EC 2.3.3.9). Catalysed by malate synthase: FGU64_21790.
Step 6: (S)-Malate <=> Oxaloacetate. (S)-Malate + NAD+ <=> Oxaloacetate + NADH + H+ (R00342, EC 1.1.1.37). Catalysed by malate dehydrogenase: mdh (FGU64_14020).

Reaction sequence 2
Step 1: Propanoyl-CoA => (S)-Methylmalonyl-CoA. ATP + Propanoyl-CoA + HCO3- <=> ADP + Orthophosphate + (S)-Methylmalonyl-CoA (R01859, EC 6.4.1.3). Catalysed by propionyl-CoA carboxylase alpha subunit: FGU64_02295; propionyl-CoA carboxylase beta subunit: FGU64_03295; acetyl-CoA/propionyl-CoA/long-chain acyl-CoA carboxylase, biotin carboxylase, biotin carboxyl carrier protein: FGU64_19980.
Step 2: (S)-Methylmalonyl-CoA => (R)-Methylmalonyl-CoA. (R)-Methylmalonyl-CoA <=> (S)-Methylmalonyl-CoA (R02765, EC 5.1.99.1). Catalysed by methylmalonyl-CoA/ethylmalonyl-CoA epimerase: mce (FGU64_05575).
Step 3: (R)-Methylmalonyl-CoA <=> Succinyl-CoA (R00833, EC 5.4.99.2). Catalysed by methylmalonyl-CoA mutase: scpA (FGU64_22810); methylmalonyl-CoA mutase, N-terminal domain: FGU64_18110; methylmalonyl-CoA mutase, C-terminal domain: FGU64_18115.

Reaction sequence 3 (genes listed for only part of it)
Step 1: Acetyl-CoA => Acetoacetyl-CoA. 2 Acetyl-CoA <=> CoA + Acetoacetyl-CoA (R00238, EC 2.3.1.9). Catalysed by acetyl-CoA C-acetyltransferase: FGU64_13575, FGU64_18125, FGU64_18240, FGU64_20620, FGU64_22775.
Step 2: Acetoacetyl-CoA => (R)-3-Hydroxybutanoyl-CoA. (R)-3-Hydroxybutanoyl-CoA + NADP+ <=> Acetoacetyl-CoA + NADPH + H+ (R01977, EC 1.1.1.36). Catalysed by acetoacetyl-CoA reductase: phbB (FGU64_13580).
Step 3: (R)-3-Hydroxybutanoyl-CoA => Crotonoyl-CoA. (R)-3-Hydroxybutanoyl-CoA <=> Crotonoyl-CoA + H2O (R03027, EC 4.2.1.55). Catalysed by 3-hydroxybutyryl-CoA dehydratase: FGU64_03140.
Step 4: Crotonoyl-CoA => (2S)-Ethylmalonyl-CoA. Reaction R09291.
Step 5: (2S)-Ethylmalonyl-CoA <=> (2R)-Ethylmalonyl-CoA (R09979, EC 5.1.99.1). Catalysed by methylmalonyl-CoA/ethylmalonyl-CoA epimerase: mce.
Step 6: (2R)-Ethylmalonyl-CoA => (2S)-Methylsuccinyl-CoA. Reaction R09292.
Step 7: (2S)-Methylsuccinyl-CoA => 2-Methylfumaryl-CoA. Reaction R09293.
Step 8: 2-Methylfumaryl-CoA => L-erythro-3-Methylmalyl-CoA. Reaction R05076.
Step 9: L-erythro-3-Methylmalyl-CoA => Propanoyl-CoA + Glyoxylate. Reaction R00934.
Step 10: Glyoxylate <=> L-Malyl-CoA. Reaction R00473.
Step 11: L-Malyl-CoA => (S)-Malate. Reaction R10612.
Step 12: From the product of step 9: Propanoyl-CoA => (S)-Methylmalonyl-CoA. Reaction R01859 (FGU64_02295, FGU64_03295, FGU64_19980), as in step 1 of reaction sequence 2.
Step 13: (S)-Methylmalonyl-CoA => (R)-Methylmalonyl-CoA. Reaction R02765 (mce), as in step 2 of reaction sequence 2.
Step 14: (R)-Methylmalonyl-CoA => Succinyl-CoA. Reaction R00833 (scpA, FGU64_18110, FGU64_18115), as in step 3 of reaction sequence 2.

Further reactions
* Glycolate + Oxygen <=> Glyoxylate + Hydrogen peroxide (R00475, EC 1.1.3.15). Catalysed by glycolate dehydrogenase FAD-binding subunit: FGU64_20710; glycolate dehydrogenase iron-sulfur subunit: glcF (FGU64_20705).
* Glycine => L-Serine. 5,10-Methylenetetrahydrofolate + Glycine + H2O <=> Tetrahydrofolate + L-Serine (R00945, EC 2.1.2.1). Catalysed by glycine hydroxymethyltransferase: FGU64_04935.
* Hydroxypyruvate => D-Glycerate. D-Glycerate + NAD+ <=> Hydroxypyruvate + NADH + H+ (R01388, EC 1.1.1.81). Catalysed by glyoxylate/hydroxypyruvate reductase: FGU64_20335.
* Hydroxypyruvate => D-Glycerate. D-Glycerate + NADP+ <=> Hydroxypyruvate + NADPH + H+ (R01392, EC 1.1.1.79, 1.1.1.81). Catalysed by glyoxylate/hydroxypyruvate reductase: FGU64_20335.
* Glycine => Ammonia. Glycine + Tetrahydrofolate + NAD+ <=> 5,10-Methylenetetrahydrofolate + Ammonia + CO2 + NADH + H+ (R01221, EC 1.4.1.27). Catalysed by glycine cleavage system P protein (glycine dehydrogenase): gcvP (FGU64_02245); dihydrolipoyl dehydrogenase: lpdA (FGU64_03730), lpdA (FGU64_13085), FGU64_13980; glycine cleavage system T protein (aminomethyltransferase): gcvT (FGU64_02255), FGU64_12595; glycine cleavage system H protein: gcvH (FGU64_02250).
* Glyoxylate => 2-Hydroxy-3-oxopropanoate. 2 Glyoxylate <=> 2-Hydroxy-3-oxopropanoate + CO2 (R00013, EC 4.1.1.47). Catalysed by tartronate-semialdehyde synthase: gcl (FGU64_01130).
* Formate <=> CO2. Formate + NAD+ <=> H+ + CO2 + NADH (R00519, EC 1.17.1.9). Catalysed by formate dehydrogenase major subunit: FGU64_18500.
* Glycolate <=> Glyoxylate. Glycolate + NADP+ <=> Glyoxylate + NADPH + H+ (R00465, EC 1.1.1.79). Catalysed by glyoxylate/hydroxypyruvate reductase: FGU64_20335.
* Glycolate => Glyoxylate. Glycolate + Acceptor <=> Glyoxylate + Reduced acceptor (R00476, EC 1.1.99.14). Catalysed by glycolate dehydrogenase FAD-binding subunit: FGU64_20710; glycolate dehydrogenase iron-sulfur subunit: glcF.
* L-Glutamate => L-Glutamine. ATP + L-Glutamate + Ammonia <=> ADP + Orthophosphate + L-Glutamine (R00253, EC 6.3.1.2). Catalysed by glutamine synthetase: FGU64_09375, FGU64_19765.
* Hydroxypyruvate <=> 2-Hydroxy-3-oxopropanoate (R01394, EC 5.3.1.22). Catalysed by hydroxypyruvate isomerase: hyi (FGU64_01135).
* D-Glycerate => 2-Phospho-D-glycerate. D-Glycerate + ATP <=> 2-Phospho-D-glycerate + ADP (R08572, EC 2.7.1.165). Catalysed by glycerate 2-kinase: FGU64_17315.
* Acetate => Acetyl-CoA. ATP + Acetate + CoA <=> AMP + Diphosphate + Acetyl-CoA (R00235, EC 6.2.1.1). Catalysed by acetyl-CoA synthetase: FGU64_11380, acs (FGU64_12805).
* N-Formylderivatives => Formate. N-Formyl-L-glutamate + H2O <=> Formate + L-Glutamate (R00525, EC 3.5.1.68). Catalysed by N-formylglutamate deformylase: hutG (FGU64_17930).

Name of this pathway: Glyoxylate and dicarboxylate metabolism - Mesorhizobium sp. 8
KEGG pathway mesr00630
Class: Metabolism > Carbohydrate metabolism

Modules complete in this genome
* Glyoxylate cycle (M00012)
* Propanoyl-CoA metabolism, propanoyl-CoA => succinyl-CoA (M00741)
* Glycine cleavage system (M00621)
